Pathway: Biosynthesis of secondary metabolites - Mycobacterium senriense (part 2 of 3)
KEGG pathway mser01110
Organism: Mycobacterium senriense (Prokaryotes > Bacteria > Actinomycetota > Mycobacterium)
Derived from the reference map by orthology, which does not show that the pathway is active here.
Only part of this genome's gene assignments is listed here.

Shikimate pathway, phosphoenolpyruvate + erythrose-4P => chorismate (module M00022, partly present)
2. 2-Dehydro-3-deoxy-D-arabino-heptonate 7-phosphate <=> 3-Dehydroquinate. 2-Dehydro-3-deoxy-D-arabino-heptonate 7-phosphate <=> 3-Dehydroquinate + Orthophosphate (R03083, EC 4.2.3.4). Catalysed by 3-dehydroquinate synthase: aroB (MTY59_49900).
3. 3-Dehydroquinate <=> 3-Dehydroshikimate. 3-Dehydroquinate <=> 3-Dehydroshikimate + H2O (R03084, EC 4.2.1.10). Catalysed by 3-dehydroquinate dehydratase II: aroQ (MTY59_49890).
4. 3-Dehydroshikimate <=> Shikimate. Reaction R02413.
5. Shikimate <=> Shikimate 3-phosphate. ATP + Shikimate <=> ADP + Shikimate 3-phosphate (R02412, EC 2.7.1.71). Catalysed by shikimate kinase: aroK (MTY59_49910).
6. Shikimate 3-phosphate <=> 5-O-(1-Carboxyvinyl)-3-phosphoshikimate. Phosphoenolpyruvate + Shikimate 3-phosphate <=> Orthophosphate + 5-O-(1-Carboxyvinyl)-3-phosphoshikimate (R03460, EC 2.5.1.19). Catalysed by 3-phosphoshikimate 1-carboxyvinyltransferase: aroA (MTY59_03770).
7. 5-O-(1-Carboxyvinyl)-3-phosphoshikimate <=> Chorismate. 5-O-(1-Carboxyvinyl)-3-phosphoshikimate <=> Chorismate + Orthophosphate (R01714, EC 4.2.3.5). Catalysed by chorismate synthase: aroC (MTY59_49920).

Trehalose biosynthesis, D-glucose-1P => trehalose (module M00565, partly present)
1. D-Glucose 1-phosphate <=> ADP-glucose. ATP + D-Glucose 1-phosphate <=> Diphosphate + ADP-glucose (R00948, EC 2.7.7.27). Catalysed by glucose-1-phosphate adenylyltransferase: glgC (MTY59_31780).
2. ADP-glucose <=> Amylose. Reaction R02421.
3. Amylose <=> Starch (R02110, EC 2.4.1.18). Catalysed by 1,4-alpha-glucan branching enzyme: glgB (MTY59_32990).
4. Starch <=> Maltodextrin. Starch + n H2O <=> (n+1) Maltodextrin (R11261, EC 3.2.1.68). Catalysed by isoamylase: glgX (MTY59_02870), glgX (MTY59_47650).
5. Maltodextrin <=> 1-alpha-D-[(1->4)-alpha-D-Glucosyl](n-1)-alpha-D-glucopyranoside (R01824, EC 5.4.99.15). Catalysed by (1->4)-alpha-D-glucan 1-alpha-D-glucosylmutase: treY (MTY59_47660).
6. 1-alpha-D-[(1->4)-alpha-D-Glucosyl](n-1)-alpha-D-glucopyranoside <=> alpha,alpha-Trehalose. 1-alpha-D-[(1->4)-alpha-D-Glucosyl](n-1)-alpha-D-glucopyranoside + H2O <=> alpha,alpha-Trehalose + Maltodextrin (R11256, EC 3.2.1.141). Catalysed by maltooligosyltrehalose trehalohydrolase: treZ (MTY59_47670).

Further reactions
  Acetyl-CoA <=> Acetoacetyl-CoA. 2 Acetyl-CoA <=> CoA + Acetoacetyl-CoA (R00238, EC 2.3.1.9). Catalysed by acetyl-CoA C-acetyltransferase: atoB (MTY59_16270), MTY59_17020, MTY59_27700, MTY59_28790, fadA3 (MTY59_30190), MTY59_37020.
  trans-Anhydromevalonate 5-phosphate <=> Isopentenyl phosphate. trans-Anhydromevalonate 5-phosphate <=> Isopentenyl phosphate + CO2 (R12895, EC 4.1.1.126). Catalysed by flavin prenyltransferase: ubiX (MTY59_45210).
  Glycolate + Oxygen <=> Glyoxylate + Hydrogen peroxide (R00475, EC 1.1.3.15). Catalysed by glycolate dehydrogenase FAD-linked subunit: MTY59_37450.
  Hydrogen peroxide <=> Oxygen. 2 Hydrogen peroxide <=> Oxygen + 2 H2O (R00009, EC 1.11.1.6). Catalysed by catalase: MTY59_02670, katA (MTY59_22520).
  Glycine <=> L-Serine. 5,10-Methylenetetrahydrofolate + Glycine + H2O <=> Tetrahydrofolate + L-Serine (R00945, EC 2.1.2.1). Catalysed by glycine hydroxymethyltransferase: glyA1 (MTY59_30370).
  Glycine <=> Ammonia. Glycine + Tetrahydrofolate + NAD+ <=> 5,10-Methylenetetrahydrofolate + Ammonia + CO2 + NADH + H+ (R01221, EC 1.4.1.27). Catalysed by glycine cleavage system P protein (glycine dehydrogenase): gcvP (MTY59_43140); dihydrolipoyl dehydrogenase: lpdC (MTY59_09120); glycine cleavage system T protein (aminomethyltransferase): gcvT (MTY59_38440); glycine cleavage system H protein: gcvH (MTY59_43190).
  4-Hydroxy-3-polyprenylbenzoate <=> 2-Polyprenylphenol. 2-Polyprenylphenol + CO2 <=> 4-Hydroxy-3-polyprenylbenzoate (R04985, EC 4.1.1.98). Catalysed by flavin prenyltransferase: ubiX.
  2-Methoxy-6-all-trans-polyprenyl-1,4-benzoquinol <=> 5-Methoxy-2-methyl-3-(all-trans-polyprenyl)benzene-1,4-diol. S-Adenosyl-L-methionine + 2-Methoxy-6-all-trans-polyprenyl-1,4-benzoquinol <=> S-Adenosyl-L-homocysteine + 5-Methoxy-2-methyl-3-(all-trans-polyprenyl)benzene-1,4-diol (R09737, EC 2.1.1.201). Catalysed by demethylmenaquinone methyltransferase / 2-methoxy-6-polyprenyl-1,4-benzoquinol methylase: menG.
  D-Fructose 6-phosphate <=> D-Mannose 6-phosphate. D-Mannose 6-phosphate <=> D-Fructose 6-phosphate (R00772, EC 5.3.1.8). Catalysed by mannose-6-phosphate isomerase: manA (MTY59_04180).
  D-Mannose 6-phosphate <=> D-Mannose 1-phosphate (R01818, EC 5.4.2.8). Catalysed by phosphomannomutase: manB (MTY59_04200), pmmB (MTY59_04930).
  D-Mannose 1-phosphate <=> GDP-mannose. GTP + D-Mannose 1-phosphate <=> Diphosphate + GDP-mannose (R00885, EC 2.7.7.13). Catalysed by mannose-1-phosphate guanylyltransferase: rmlA2 (MTY59_04280).
  Anthraniloyl-CoA <=> 2-Methylquinolin-4-ol. Anthraniloyl-CoA + 2 Malonyl-CoA <=> 2-Methylquinolin-4-ol + 3 CO2 + 3 CoA (R12049, EC 2.3.1.-). Catalysed by acyl carrier protein: acpM (MTY59_37870).
  Indoleglycerol phosphate <=> Indole. Indoleglycerol phosphate <=> Indole + D-Glyceraldehyde 3-phosphate (R02340, EC 4.2.1.20). Catalysed by tryptophan synthase alpha chain: trpA (MTY59_47280).
  L-Methionine <=> S-Adenosyl-L-methionine. Orthophosphate + Diphosphate + S-Adenosyl-L-methionine <=> ATP + L-Methionine + H2O (R00177, EC 2.5.1.6). Catalysed by S-adenosylmethionine synthetase: metK (MTY59_49510).
  Chorismate <=> Anthranilate. Chorismate + Ammonia <=> Anthranilate + Pyruvate + H2O (R00985, EC 4.1.3.27). Catalysed by anthranilate synthase component I: trpE (MTY59_47320).
  Chorismate <=> Anthranilate. Chorismate + L-Glutamine <=> Anthranilate + Pyruvate + L-Glutamate (R00986, EC 4.1.3.27). Catalysed by anthranilate synthase component I: trpE.
  N-(5-Phospho-D-ribosyl)anthranilate <=> 1-(2-Carboxyphenylamino)-1-deoxy-D-ribulose 5-phosphate (R03509, EC 5.3.1.24). Catalysed by phosphoribosyl isomerase A: priA.
  1-(2-Carboxyphenylamino)-1-deoxy-D-ribulose 5-phosphate <=> Indoleglycerol phosphate. 1-(2-Carboxyphenylamino)-1-deoxy-D-ribulose 5-phosphate <=> Indoleglycerol phosphate + CO2 + H2O (R03508, EC 4.1.1.48). Catalysed by indole-3-glycerol phosphate synthase: trpC (MTY59_47300).
  Indoleglycerol phosphate <=> L-Tryptophan. L-Serine + Indoleglycerol phosphate <=> L-Tryptophan + D-Glyceraldehyde 3-phosphate + H2O (R02722, EC 4.2.1.20). Catalysed by tryptophan synthase alpha chain: trpA.
  Prephenate <=> Phenylpyruvate. Prephenate <=> Phenylpyruvate + H2O + CO2 (R01373, EC 4.2.1.51). Catalysed by prephenate dehydratase: pheA (MTY59_20700).
  L-Arogenate <=> L-Phenylalanine. L-Arogenate <=> L-Phenylalanine + H2O + CO2 (R00691, EC 4.2.1.51). Catalysed by prephenate dehydratase: pheA.
  Acyl-carrier protein + Malonyl-CoA <=> Malonyl-[acyl-carrier protein]. Malonyl-CoA + Acyl-carrier protein <=> CoA + Malonyl-[acyl-carrier protein] (R01626, EC 2.3.1.39). Catalysed by [acyl-carrier-protein] S-malonyltransferase: fabD2 (MTY59_07410), fabD (MTY59_37880).
  Links Long-chain acyl-[acyl-carrier protein] + Malonyl-[acyl-carrier protein] and Acyl-carrier protein + Long-chain 3-oxoacyl-[acyl-carrier protein]. Long-chain acyl-[acyl-carrier protein] + Malonyl-[acyl-carrier protein] <=> Long-chain 3-oxoacyl-[acyl-carrier protein] + CO2 + Acyl-carrier protein (R13258, EC 2.3.1.293). Catalysed by meromycolic acid 3-oxoacyl-[acyl-carrier protein] synthase I: kasA (MTY59_37860).
  Links Very-long-chain acyl-[acyl-carrier protein] + Malonyl-[acyl-carrier protein] and Acyl-carrier protein + Very-long-chain 3-oxoacyl-[acyl-carrier protein]. Very-long-chain acyl-[acyl-carrier protein] + Malonyl-[acyl-carrier protein] <=> Very-long-chain 3-oxoacyl-[acyl-carrier protein] + CO2 + Acyl-carrier protein (R13262, EC 2.3.1.293). Catalysed by meromycolic acid 3-oxoacyl-[acyl-carrier protein] synthase I: kasA.
  Ultra-long-chain mono-unsaturated acyl-[acyl-carrier protein] + Malonyl-[acyl-carrier protein] <=> Ultra-long-chain mono-unsaturated 3-oxo-fatty acyl-[acyl-carrier protein]. Ultra-long-chain mono-unsaturated acyl-[acyl-carrier protein] + Malonyl-[acyl-carrier protein] <=> Ultra-long-chain mono-unsaturated 3-oxo-fatty acyl-[acyl-carrier protein] + CO2 + Acyl-carrier protein (R13266, EC 2.3.1.293). Catalysed by meromycolic acid 3-oxoacyl-[acyl-carrier protein] synthase I: kasA.
  Ultra-long-chain mono-unsaturated 3-oxo-fatty acyl-[acyl-carrier protein] <=> Ultra-long-chain mono-unsaturated (3R)-3-hydroxyacyl-[acyl-carrier protein]. Ultra-long-chain mono-unsaturated (3R)-3-hydroxyacyl-[acyl-carrier protein] + NADP+ <=> Ultra-long-chain mono-unsaturated 3-oxo-fatty acyl-[acyl-carrier protein] + NADPH + H+ (R13267, EC 1.1.1.-). Catalysed by meromycolic acid 3-oxoacyl-[acyl-carrier protein] reductase: fabG (MTY59_48560).
  Ultra-long-chain mono-unsaturated (3R)-3-hydroxyacyl-[acyl-carrier protein] <=> Ultra-long-chain mono-unsaturated trans-2-enoyl-[acyl-carrier protein]. Ultra-long-chain mono-unsaturated (3R)-3-hydroxyacyl-[acyl-carrier protein] <=> Ultra-long-chain mono-unsaturated trans-2-enoyl-[acyl-carrier protein] + H2O (R13268, EC 4.2.1.-). Catalysed by meromycolic acid (3R)-3-hydroxyacyl-[acyl-carrier protein] dehydratase HadA: MTY59_07560; meromycolic acid (3R)-3-hydroxyacyl-[acyl-carrier protein] dehydratase HadB: hadB (MTY59_07550); meromycolic acid (3R)-3-hydroxyacyl-[acyl-carrier protein] dehydratase HadAB: MTY59_19580.
  Ultra-long-chain mono-unsaturated trans-2-enoyl-[acyl-carrier protein] <=> Ultra-long-chain mono-unsaturated acyl-[acyl-carrier protein]. Ultra-long-chain mono-unsaturated acyl-[acyl-carrier protein] + NAD+ <=> Ultra-long-chain mono-unsaturated trans-2-enoyl-[acyl-carrier protein] + NADH + H+ (R13269, EC 1.3.1.118). Catalysed by meromycolic acid enoyl-[acyl-carrier protein] reductase: inhA (MTY59_48550).
  Ultra-long-chain di-unsaturated acyl-[acyl-carrier protein] + Malonyl-[acyl-carrier protein] <=> Ultra-long-chain di-unsaturated 3-oxo-fatty acyl-[acyl-carrier protein]. Ultra-long-chain di-unsaturated acyl-[acyl-carrier protein] + Malonyl-[acyl-carrier protein] <=> Ultra-long-chain di-unsaturated 3-oxo-fatty acyl-[acyl-carrier protein] + CO2 + Acyl-carrier protein (R13270, EC 2.3.1.294). Catalysed by meromycolic acid 3-oxoacyl-[acyl-carrier protein] synthase II: kasB (MTY59_05580), kasB (MTY59_37850).
  Ultra-long-chain di-unsaturated 3-oxo-fatty acyl-[acyl-carrier protein] <=> Ultra-long-chain di-unsaturated (3R)-3-hydroxyacyl-[acyl-carrier protein]. Ultra-long-chain di-unsaturated (3R)-3-hydroxyacyl-[acyl-carrier protein] + NADP+ <=> Ultra-long-chain di-unsaturated 3-oxo-fatty acyl-[acyl-carrier protein] + NADPH + H+ (R13271, EC 1.1.1.-). Catalysed by meromycolic acid 3-oxoacyl-[acyl-carrier protein] reductase: fabG.
  Ultra-long-chain di-unsaturated (3R)-3-hydroxyacyl-[acyl-carrier protein] <=> Ultra-long-chain di-unsaturated trans-2-enoyl-[acyl-carrier protein]. Ultra-long-chain di-unsaturated (3R)-3-hydroxyacyl-[acyl-carrier protein] <=> Ultra-long-chain di-unsaturated trans-2-enoyl-[acyl-carrier protein] + H2O (R13272, EC 4.2.1.-). Catalysed by meromycolic acid (3R)-3-hydroxyacyl-[acyl-carrier protein] dehydratase HadB: hadB.
  Ultra-long-chain di-unsaturated trans-2-enoyl-[acyl-carrier protein] <=> Ultra-long-chain di-unsaturated acyl-[acyl-carrier protein]. Ultra-long-chain di-unsaturated acyl-[acyl-carrier protein] + NAD+ <=> Ultra-long-chain di-unsaturated trans-2-enoyl-[acyl-carrier protein] + NADH + H+ (R13273, EC 1.3.1.118). Catalysed by meromycolic acid enoyl-[acyl-carrier protein] reductase: inhA.
  Acetyl-CoA <=> Malonyl-CoA. ATP + Acetyl-CoA + HCO3- <=> ADP + Orthophosphate + Malonyl-CoA (R00742, EC 6.4.1.2). Catalysed by acetyl-CoA/propionyl-CoA carboxylase carboxyl transferase subunit: accD6 (MTY59_37840).
  Acetaldehyde <=> Acetate. Acetaldehyde + NAD+ + H2O <=> Acetate + NADH + H+ (R00710, EC 1.2.1.3). Catalysed by aldehyde dehydrogenase (NAD+): MTY59_31610, MTY59_34040.
  Acetate <=> Acetyl-CoA. ATP + Acetate + CoA <=> AMP + Diphosphate + Acetyl-CoA (R00235, EC 6.2.1.1). Catalysed by acetyl-CoA synthetase: acsA (MTY59_23160).
  cis-beta-D-Glucosyl-2-hydroxycinnamate <=> cis-2-Hydroxycinnamate. cis-beta-D-Glucosyl-2-hydroxycinnamate + H2O <=> cis-2-Hydroxycinnamate + D-Glucose (R04998, EC 3.2.1.21). Catalysed by beta-glucosidase: bglS (MTY59_12510).
  Acetaldehyde <=> Acetate. Acetaldehyde + NADP+ + H2O <=> Acetate + NADPH + H+ (R00711, EC 1.2.1.-). Catalysed by aldehyde dehydrogenase: MTY59_09160.
  Malonyl-CoA <=> Dodecanoyl-[acyl-carrier protein]. Malonyl-CoA + Acetyl-CoA <=> Dodecanoyl-[acyl-carrier protein] (R11671). Catalysed by 3-oxoacyl-[acyl-carrier protein] reductase: MTY59_14480, MTY59_44610; [acyl-carrier-protein] S-malonyltransferase: fabD2, fabD.
  Pyruvate <=> Phosphoenolpyruvate. ATP + Pyruvate <=> ADP + Phosphoenolpyruvate (R00200, EC 2.7.1.40). Catalysed by pyruvate kinase: pykA (MTY59_47250).
  Pyruvate <=> Acetyl-CoA. Pyruvate + CoA + NAD+ <=> Acetyl-CoA + CO2 + NADH + H+ (R00209, EC 1.2.1.104). Catalysed by dihydrolipoyl dehydrogenase: lpdC; pyruvate dehydrogenase E2 component (dihydrolipoyllysine-residue acetyltransferase): MTY59_38380.
  Pyruvate <=> Acetyl-CoA. 2 Reduced ferredoxin + Acetyl-CoA + CO2 + 2 H+ <=> 2 Oxidized ferredoxin + Pyruvate + CoA (R01196, EC 1.2.7.11). Catalysed by 2-oxoglutarate/2-oxoacid ferredoxin oxidoreductase subunit beta: korB (MTY59_34680).
  Oxaloacetate <=> Phosphoenolpyruvate. GTP + Oxaloacetate <=> GDP + Phosphoenolpyruvate + CO2 (R00431, EC 4.1.1.32). Catalysed by phosphoenolpyruvate carboxykinase (GTP): pckG (MTY59_12270).
  Oxaloacetate <=> Phosphoenolpyruvate. ITP + Oxaloacetate <=> IDP + Phosphoenolpyruvate + CO2 (R00726, EC 4.1.1.32). Catalysed by phosphoenolpyruvate carboxykinase (GTP): pckG.
  4-Coumarate <=> 4-Hydroxystyrene. 4-Coumarate <=> 4-Hydroxystyrene + CO2 (R02952, EC 4.1.1.102). Catalysed by flavin prenyltransferase: ubiX.
  Sinapyl alcohol <=> Syringyl lignin (R03919, EC 1.11.1.21). Catalysed by catalase-peroxidase: katG2 (MTY59_41550).
  Dopamine <=> 3,4-Dihydroxyphenylacetaldehyde. Dopamine + H2O + Oxygen <=> 3,4-Dihydroxyphenylacetaldehyde + Ammonia + Hydrogen peroxide (R04300, EC 1.4.3.4). Catalysed by monoamine oxidase: MTY59_30800.
  Coniferyl alcohol <=> Guaiacyl lignin (R02596, EC 1.11.1.21). Catalysed by catalase-peroxidase: katG2.
  4-Coumaryl alcohol <=> p-Hydroxyphenyl lignin (R04007, EC 1.11.1.21). Catalysed by catalase-peroxidase: katG2.
  2-cis,6-trans-Farnesyl diphosphate <=> trans,octacis-Decaprenyl diphosphate. 2-cis,6-trans-Farnesyl diphosphate + 7 Isopentenyl diphosphate <=> trans,octacis-Decaprenyl diphosphate + 7 Diphosphate (R09244, EC 2.5.1.86). Catalysed by trans,polycis-decaprenyl diphosphate synthase: uppS (MTY59_36040).
  Dimethylallyl diphosphate <=> tRNA containing 6-isopentenyladenosine. Dimethylallyl diphosphate + tRNA adenine <=> Diphosphate + tRNA containing 6-isopentenyladenosine (R01122, EC 2.5.1.75). Catalysed by tRNA dimethylallyltransferase: miaA (MTY59_51990).
  Dimethylallyl diphosphate <=> 1-Hydroxy-2-methyl-2-butenyl 4-diphosphate. Dimethylallyl diphosphate + 2 Oxidized ferredoxin + H2O <=> 1-Hydroxy-2-methyl-2-butenyl 4-diphosphate + 2 Reduced ferredoxin + 2 H+ (R08210, EC 1.17.7.4). Catalysed by 4-hydroxy-3-methylbut-2-en-1-yl diphosphate reductase: ispH1.
  Menaquinone <=> Menaquinol. Menaquinone + H+ + NADH <=> Menaquinol + NAD+ (R02964, EC 1.6.5.2). Catalysed by NAD(P)H dehydrogenase (quinone): wrbA (MTY59_54400).
  Isochorismate <=> Salicylate. Isochorismate <=> Salicylate + Pyruvate (R06602, EC 4.2.99.21). Catalysed by salicylate synthetase: mbtI (MTY59_35560).
  Phylloquinol <=> Phylloquinone. Phylloquinone + NADH + H+ <=> Phylloquinol + NAD+ (R03816, EC 1.6.5.2). Catalysed by NAD(P)H dehydrogenase (quinone): wrbA.
  L-Valine <=> 3-Methyl-2-oxobutanoic acid. L-Valine + Pyruvate <=> 3-Methyl-2-oxobutanoic acid + L-Alanine (R01215, EC 2.6.1.66). Catalysed by alanine-synthesizing transaminase: aspC (MTY59_10420).
  2-Oxoglutarate <=> Succinyl-CoA. 2 Reduced ferredoxin + Succinyl-CoA + CO2 + 2 H+ <=> 2 Oxidized ferredoxin + 2-Oxoglutarate + CoA (R01197, EC 1.2.7.11, 1.2.7.3). Catalysed by 2-oxoglutarate/2-oxoacid ferredoxin oxidoreductase subunit beta: korB.
  2-Oxoglutarate <=> Succinyl-CoA. 2-Oxoglutarate + CoA + NAD+ <=> Succinyl-CoA + CO2 + NADH + H+ (R08549, EC 1.2.1.105). Catalysed by dihydrolipoyl dehydrogenase: lpdC; multifunctional 2-oxoglutarate metabolism enzyme: kgd (MTY59_32060).
  L-Glutamate <=> 2-Oxoglutarate. 2 L-Glutamate + NADP+ <=> L-Glutamine + 2-Oxoglutarate + NADPH + H+ (R00114, EC 1.4.1.13). Catalysed by glutamate synthase (NADPH) large chain: gltB (MTY59_20480); glutamate synthase (NADPH) small chain: gltD (MTY59_20490).
  L-Glutamate <=> L-Glutamyl 5-phosphate. ATP + L-Glutamate <=> ADP + L-Glutamyl 5-phosphate (R00239, EC 2.7.2.11). Catalysed by glutamate 5-kinase: proB (MTY59_34830).
  L-Glutamate <=> N-Acetyl-L-glutamate. Acetyl-CoA + L-Glutamate <=> CoA + N-Acetyl-L-glutamate (R00259, EC 2.3.1.1). Catalysed by amino-acid N-acetyltransferase: argA (MTY59_52180); glutamate N-acetyltransferase / amino-acid N-acetyltransferase: argJ (MTY59_46580).
  N-Acetyl-L-glutamate <=> N-Acetyl-L-glutamate 5-phosphate. ATP + N-Acetyl-L-glutamate <=> ADP + N-Acetyl-L-glutamate 5-phosphate (R02649, EC 2.7.2.8). Catalysed by acetylglutamate kinase: argB (MTY59_46570).
  Uroporphyrinogen I <=> Coproporphyrinogen I. Uroporphyrinogen I <=> Coproporphyrinogen I + 4 CO2 (R04972, EC 4.1.1.37). Catalysed by uroporphyrinogen decarboxylase: hemE.
  Coproporphyrinogen III <=> Coproporphyrin III. Coproporphyrinogen III + 3 Oxygen <=> Coproporphyrin III + 3 Hydrogen peroxide (R04178, EC 1.3.3.15). Catalysed by protoporphyrinogen/coproporphyrinogen III oxidase: hemY.
  Protoporphyrin <=> Magnesium protoporphyrin. ATP + Protoporphyrin + Magnesium cation + H2O <=> ADP + Orthophosphate + Magnesium protoporphyrin + 2 H+ (R03877, EC 6.6.1.1). Catalysed by magnesium chelatase subunit D: MTY59_52970.
  Heme <=> Heme O. Heme + H2O + trans,trans-Farnesyl diphosphate <=> Heme O + Diphosphate (R07411, EC 2.5.1.141). Catalysed by heme o synthase: ctaB (MTY59_48900).
  3-Phospho-D-glycerate <=> 3-Phospho-D-glyceroyl phosphate. ATP + 3-Phospho-D-glycerate <=> ADP + 3-Phospho-D-glyceroyl phosphate (R01512, EC 2.7.2.3). Catalysed by phosphoglycerate kinase: pgk (MTY59_49040).
  3-Phospho-D-glycerate <=> 3-Phosphonooxypyruvate. 3-Phospho-D-glycerate + NAD+ <=> 3-Phosphonooxypyruvate + NADH + H+ (R01513, EC 1.1.1.95). Catalysed by D-3-phosphoglycerate dehydrogenase / 2-oxoglutarate reductase: serA2 (MTY59_06670), serA (MTY59_54380).
  L-Serine <=> Pyruvate. L-Serine <=> Pyruvate + Ammonia (R00220, EC 4.3.1.19). Catalysed by threonine dehydratase: ilvA (MTY59_47730).
  L-Serine <=> O-Phospho-L-serine. O-Phospho-L-serine + H2O <=> L-Serine + Orthophosphate (R00582, EC 3.1.3.3). Catalysed by phosphoserine phosphatase: serB2 (MTY59_00550).
  O-Phospho-L-serine <=> 3-Phosphonooxypyruvate. O-Phospho-L-serine + 2-Oxoglutarate <=> 3-Phosphonooxypyruvate + L-Glutamate (R04173, EC 2.6.1.52). Catalysed by phosphoserine aminotransferase: serC (MTY59_28030).
  L-Serine <=> L-Cysteine. L-Serine + Hydrogen sulfide <=> L-Cysteine + H2O (R00891, EC 4.2.1.22). Catalysed by cystathionine beta-synthase: cbs (MTY59_30220).
  L-Serine <=> L-Cystathionine. L-Serine + L-Homocysteine <=> L-Cystathionine + H2O (R01290, EC 4.2.1.22). Catalysed by cystathionine beta-synthase: cbs.
  L-Cystathionine <=> L-Cysteine. L-Cystathionine + H2O <=> L-Cysteine + Ammonia + 2-Oxobutanoate (R01001, EC 4.4.1.1). Catalysed by cystathionine gamma-lyase: MTY59_00050.
  2-(2'-Methylthio)ethylmalic acid <=> 3-(2'-Methylthio)ethylmalic acid (R08620, EC 4.2.1.170). Catalysed by 3-isopropylmalate/(R)-2-methylmalate dehydratase large subunit: leuC.
  2-Oxo-5-methylthiopentanoic acid <=> Homomethionine. 2-Oxo-5-methylthiopentanoic acid + L-Amino acid <=> Homomethionine + 2-Oxo acid (R08622, EC 2.6.1.-). Catalysed by branched-chain amino acid aminotransferase: ilvE.
  L-Homocysteine <=> L-Methionine. 5-Methyltetrahydropteroyltri-L-glutamate + L-Homocysteine <=> Tetrahydropteroyltri-L-glutamate + L-Methionine (R04405, EC 2.1.1.14). Catalysed by 5-methyltetrahydropteroyltriglutamate--homocysteine methyltransferase: metE (MTY59_30830).
  L-Homocysteine <=> L-Methionine. S-Methyl-L-methionine + L-Homocysteine <=> 2 L-Methionine (R11063, EC 2.1.1.10). Catalysed by homocysteine S-methyltransferase: mmuM (MTY59_34650).
  2-Phospho-D-glycerate <=> Phosphoenolpyruvate. 2-Phospho-D-glycerate <=> Phosphoenolpyruvate + H2O (R00658, EC 4.2.1.11). Catalysed by enolase 1/2/3: eno (MTY59_01160), eno (MTY59_29810).
  2-Phospho-D-glycerate <=> 3-Phospho-D-glycerate (R01518, EC 5.4.2.11). Catalysed by 2,3-bisphosphoglycerate-dependent phosphoglycerate mutase: gpmA (MTY59_08870).
  Ammonia <=> L-Glutamine. L-Glutamine + H2O <=> L-Glutamate + Ammonia (R00256, EC 3.5.1.2, 6.3.5.5). Catalysed by carbamoyl-phosphate synthase large subunit: carB; carbamoyl-phosphate synthase small subunit: carA; phosphoribosylformylglycinamidine synthase subunit PurQ / glutaminase: purQ (MTY59_25730).
  L-Proline <=> (S)-1-Pyrroline-5-carboxylate. L-Proline + NAD+ <=> (S)-1-Pyrroline-5-carboxylate + NADH + H+ (R01248, EC 1.5.1.2). Catalysed by pyrroline-5-carboxylate reductase: proC (MTY59_08790).
  L-Proline <=> (S)-1-Pyrroline-5-carboxylate. L-Proline + NADP+ <=> (S)-1-Pyrroline-5-carboxylate + NADPH + H+ (R01251, EC 1.5.1.2). Catalysed by pyrroline-5-carboxylate reductase: proC.
  L-Proline <=> (S)-1-Pyrroline-5-carboxylate. L-Proline + Quinone <=> (S)-1-Pyrroline-5-carboxylate + Hydroquinone (R01253, EC 1.5.5.2). Catalysed by proline dehydrogenase: MTY59_31510.
  ATP + Glycerol <=> ADP + sn-Glycerol 3-phosphate (R00847, EC 2.7.1.30). Catalysed by glycerol kinase: glpK (MTY59_22610).
  Links D-Glyceraldehyde and D-Glycerate. D-Glyceraldehyde + NAD+ + H2O <=> D-Glycerate + NADH + H+ (R01752, EC 1.2.1.3). Catalysed by aldehyde dehydrogenase (NAD+): MTY59_31610, MTY59_34040.
  Links Triacylglycerol and 1,2-Diacyl-sn-glycerol. Triacylglycerol + H2O <=> 1,2-Diacyl-sn-glycerol + Fatty acid (R02250, EC 3.1.1.3). Catalysed by triacylglycerol lipase: MTY59_42030.
  CDP-diacylglycerol <=> Phosphatidylserine. CDP-diacylglycerol + L-Serine <=> CMP + Phosphatidylserine (R01800, EC 2.7.8.8). Catalysed by CDP-diacylglycerol---serine O-phosphatidyltransferase: pssA (MTY59_09430).
  Phosphatidate <=> CDP-diacylglycerol. CTP + Phosphatidate <=> Diphosphate + CDP-diacylglycerol (R01799, EC 2.7.7.41). Catalysed by phosphatidate cytidylyltransferase: cdsA (MTY59_53430).
  Links Triacylglycerol and 1,2-Diacyl-sn-glycerol. Triacylglycerol + CoA <=> 1,2-Diacyl-sn-glycerol + Acyl-CoA (R02251, EC 2.3.1.20). Catalysed by diacylglycerol O-acyltransferase / trehalose O-mycolyltransferase / mycolyltransferase Ag85: fbpC (MTY59_13610), fbpA (MTY59_20980), fbpB (MTY59_42370).
  ADP <=> ATP. ATP + NDP <=> ADP + Nucleoside triphosphate (R00331, EC 2.7.4.6). Catalysed by nucleoside-diphosphate kinase: ndkA (MTY59_34780).
  L-Ornithine <=> L-Glutamate 5-semialdehyde. L-Ornithine + 2-Oxoglutarate <=> L-Glutamate 5-semialdehyde + L-Glutamate (R00667, EC 2.6.1.13). Catalysed by ornithine--oxo-acid transaminase: rocD (MTY59_36360).
  L-Glutamate 5-semialdehyde <=> L-Glutamyl 5-phosphate. L-Glutamate 5-semialdehyde + Orthophosphate + NADP+ <=> L-Glutamyl 5-phosphate + NADPH + H+ (R03313, EC 1.2.1.41). Catalysed by glutamate-5-semialdehyde dehydrogenase: proA (MTY59_35070).
  N-Acetyl-L-glutamate 5-semialdehyde <=> N-Acetyl-L-glutamate 5-phosphate. N-Acetyl-L-glutamate 5-semialdehyde + Orthophosphate + NADP+ <=> N-Acetyl-L-glutamate 5-phosphate + NADPH + H+ (R03443, EC 1.2.1.38). Catalysed by N-acetyl-gamma-glutamyl-phosphate reductase: argC (MTY59_46590).
  S-Adenosylmethioninamine + Putrescine <=> Spermidine. S-Adenosylmethioninamine + Putrescine <=> 5'-Methylthioadenosine + Spermidine (R01920, EC 2.5.1.16). Catalysed by spermidine synthase: speE (MTY59_50530).
  sn-Glycerol 3-phosphate <=> Glycerone phosphate. sn-Glycerol 3-phosphate + NAD+ <=> Glycerone phosphate + NADH + H+ (R00842, EC 1.1.1.94). Catalysed by glycerol-3-phosphate dehydrogenase (NAD(P)+): gpsA2 (MTY59_08040), gpsA (MTY59_54260).
  sn-Glycerol 3-phosphate <=> Glycerone phosphate. sn-Glycerol 3-phosphate + NADP+ <=> Glycerone phosphate + NADPH + H+ (R00844, EC 1.1.1.94). Catalysed by glycerol-3-phosphate dehydrogenase (NAD(P)+): gpsA2, gpsA.
  sn-Glycerol 3-phosphate <=> Glycerone phosphate. sn-Glycerol 3-phosphate + FAD <=> Glycerone phosphate + FADH2 (R00848, EC 1.1.5.3). Catalysed by glycerol-3-phosphate dehydrogenase: glpD2 (MTY59_04850), glpD1 (MTY59_37820).
  sn-Glycerol 3-phosphate <=> 1-Acyl-sn-glycerol 3-phosphate. sn-Glycerol 3-phosphate + Acyl-CoA <=> 1-Acyl-sn-glycerol 3-phosphate + CoA (R00851, EC 2.3.1.15). Catalysed by glycerol-3-phosphate O-acyltransferase: plsB (MTY59_34430), plsB1 (MTY59_47790).
  D-Ribulose 5-phosphate <=> D-Xylulose 5-phosphate (R01529, EC 5.1.3.1). Catalysed by ribulose-phosphate 3-epimerase: rpe (MTY59_49400).
  2-Polyprenyl-6-methoxy-1,4-benzoquinone <=> 2-Polyprenyl-3-methyl-6-methoxy-1,4-benzoquinone. 2-Polyprenyl-6-methoxy-1,4-benzoquinone + S-Adenosyl-L-methionine <=> 2-Polyprenyl-3-methyl-6-methoxy-1,4-benzoquinone + S-Adenosyl-L-homocysteine (R08774). Catalysed by demethylmenaquinone methyltransferase / 2-methoxy-6-polyprenyl-1,4-benzoquinol methylase: menG.
